One subsystem of Escherichia_albertii_Metacyc (JunGeng/Microbiota-D3), a genome-scale metabolic model of Escherichia albertii: 3 reactions and 6 genes.

1. 2-iminobutanoate deaminase, EC 3.5.99.10
   2-iminobutanoate + H+ + H2O → 2-oxobutanoate + ammonium  (system)
   Genes: PS053_RS17425 [WP_000047542.1] or PS053_RS11045 [WP_025238282.1]

2. phosphate propionyltransferase;phosphate propanoyltransferase, EC 2.3.1.222
   propanoyl-CoA + phosphate ⇌ CoA + propanoyl phosphate  (system)
   Genes: pta [WP_000086738.1] or WP_000361034.1
   Evidence: PMID 17158662

3. propionate kinase, EC 2.7.2.15
   ATP + propanoate ⇌ ADP + propanoyl phosphate  (system)
   Genes: ackA [WP_000095701.1] or tdcD [WP_025238281.1]

Subsystem: L-threonine degradation I